177416.18 (emmamglass/PATHGENN): Aminobenzoate degradation
Organism: Francisella tularensis subsp. tularensis SCHU S4
5 reactions and 6 genes.
The model file names no subsystems; reactions are grouped by the subsystem or pathway that their identifiers have in BiGG, VMH, KEGG or MetaCyc, so a group may be only a fragment of its pathway.
The model names genes by KEGG entries, such as pstg:E8M01_18255. These are probably homologs, not this organism's own genes.

reaction | equation | compartment | EC | gene rule | PMID
vanillin:NAD oxidoreductase | Vanillin + H2O + NAD <=> Vanillate + NADH + 2 H+ | cytosol | 1.2.1.67 | pstg:E8M01_18255 or phr:C6569_00880 | -
vanillate:oxygen oxidoreductase (demethylating) | NADH + O2 + H+ + Vanillate => Protocatechuate + H2O + NAD + Formaldehyde | cytosol | 1.14.13.82 | scl:sce6968 | -
Acylamide aminohydrolase | Benzamide + H2O => Benzoate + NH3 | cytosol | 3.5.1.4 | vei:Veis_0353 or lagg:B0E33_10030 | -
nitrosobenzene:NADP+ oxidoreductase | Nitrobenzol + NADPH + H+ <=> Nitrosobenzene + H2O + NADP | cytosol | 1.7.1.- | ag:AAK26512 | -
hydroxylaminobenzene:NADP+ oxidoreductase | NADPH + H+ + Nitrosobenzene <=> N-Hydroxyarylamine + NADP | cytosol | 1.7.1.- | ag:AAK26512 | -

Genes: pstg:E8M01_18255, phr:C6569_00880, vei:Veis_0353, lagg:B0E33_10030, ag:AAK26512, scl:sce6968